One subsystem of AGORA2 Pediococcus acidilactici D3, a genome-scale metabolic model of Pediococcus acidilactici D3, version 2.01: 9 reactions and 7 genes.
Reactions are grouped by the subsystem they have in other AGORA2 strains.

- 5-amino-1-(5-phospho-D-ribosyl)imidazole-4-carboxylate + H+ => 5-amino-1-(5-phospho-D-ribosyl)imidazole + CO2 in the cytoplasm. 5aizc decarboxylase (EC 4.1.1.21), encoded by (unknown gene and PAD3_RS06815) or PAD3_RS06815.
- Adenosine + H2O => Adenine + D-ribose in the cytoplasm. adenosine hydrolase (EC 3.2.2.8), encoded by PAD3_RS08340 or PAD3_RS05455 or PAD3_RS04650.
- 2-deoxyadenosine + phosphate <=> 2-Deoxy-D-ribose 1-phosphate + Adenine in the cytoplasm. Purine-Nucleoside Phosphorylase (Deoxyadenosine) (EC 2.4.2.1), encoded by PAD3_RS06460.
- Deoxyguanosine + phosphate <=> 2-Deoxy-D-ribose 1-phosphate + Guanine in the cytoplasm. Purine-Nucleoside Phosphorylase (Deoxyguanosine) (EC 2.4.2.1, 2.4.2.4), encoded by PAD3_RS06460.
- Deoxyinosine + phosphate <=> 2-Deoxy-D-ribose 1-phosphate + Hypoxanthine in the cytoplasm. Purine-Nucleoside Phosphorylase (Deoxyinosine) (EC 2.4.2.1, 2.4.2.4), encoded by PAD3_RS06460.
- Inosine + phosphate <=> Hypoxanthine + alpha-D-Ribose 1-phosphate in the cytoplasm. Purine-Nucleoside Phosphorylase (Inosine) (EC 2.4.2.1, 2.4.2.15), encoded by PAD3_RS06460.
- Guanosine + phosphate <=> Guanine + alpha-D-Ribose 1-phosphate in the cytoplasm. Purine-Nucleoside Phosphorylase (Guanosine) (EC 2.4.2.1, 2.4.2.15), encoded by PAD3_RS06460.
- Guanine + H2O + H+ => Ammonium + Xanthine in the cytoplasm. Guanine Deaminase (EC 3.5.4.3), encoded by PAD3_RS05115.
- 5-Phospho-alpha-D-ribose 1-diphosphate + Xanthine => Diphosphate + Xanthosine 5-phosphate in the cytoplasm. xanthine phosphoribosyltransferase (EC 2.4.2.22, 2.4.2.8), encoded by PAD3_RS06810.

Genes: PAD3_RS06815, PAD3_RS08340, PAD3_RS05455, PAD3_RS04650, PAD3_RS05115, PAD3_RS06460, PAD3_RS06810

Subsystem: Purine catabolism